2702.505 (emmamglass/bacterialvaginosis_interactions): Reactions with no subsystem
Organism: Gardnerella vaginalis
88 reactions and 45 genes.
The model names genes by KEGG entries, such as gvg:HMPREF0421_21174. These are probably homologs, not this organism's own genes.

- dTDPglucose ⇌ dTDP-galactose in the cytosol. dTDPglucose 4-epimerase (EC 5.1.3.2), encoded by gvg:HMPREF0421_21174 or con:TQ29_09885.
- CTP + tRNA with a 3' cytidine ⇌ tRNA with a 3' CC + PPi + H+ in the cytosol. CTP:tRNA cytidylyltransferase (EC 2.7.7.72), encoded by chu:CHU_2535.
- tRNA with a 3' CC + ATP ⇌ tRNA with a 3' CCA end + PPi + H+ in the cytosol. ATP:tRNA adenylyltransferase (EC 2.7.7.72), encoded by chu:CHU_2535.
- 2 GTP ⇌ cdiGMP + 2 PPi + 2 H+ in the cytosol. Pled (EC 2.7.7.65), encoded by mbu:Mbur_1899 or bmx:BMS_2753 or pcay:FRD00_28285 or gba:J421_2715 or bsed:DN745_08300 or cap:CLDAP_13880 or arp:NIES39_J01280 or dto:TOL2_C38020.
- ATP + D-Fructose ⇌ D-fructose-6-phosphate + ADP + H+ in the cytosol. Fructokinase (EC 2.7.1.1, 2.7.1.4), encoded by gvh:HMPREF9231_0350.
- Cyanoglycoside + H2O ⇌ Cyanohydrin + D-Glucose in the cytosol. Cyanoglycoside glucohydrolase (EC 3.2.1.21), encoded by now:GBF35_11770 or noa:BKM31_32915.
- Galactose + D-Glucose → LACT + H2O in the cytosol. B-Galactosidase (EC 3.2.1.108, 3.2.1.23), encoded by lrs:PX52LOC_03356 or gvg:HMPREF0421_20100 or alus:STSP2_02529 or gvg:HMPREF0421_21247.
- N-Acetylmuramoyl-Ala + H2O ⇌ N-Acetyl-D-muramoate + L-Alanine in the cytosol. N-Acetylmuramoyl-Ala amidohydrolase (EC 3.5.1.28), encoded by cth:Cthe_0605 or lagl:BEN83_03485 or aur:HMPREF9243_1865 or aft:BBF96_05200.
- L-ala-L-gln + H2O ⇌ L-Alanine + L-Glutamine in the cytosol. aminopeptidase (ala-gln), no gene assigned.
- L-met-L-ala + H2O ⇌ L-Alanine + L-Methionine in the cytosol. aminopeptidase (met-ala), no gene assigned.
- L-ala-L-his + H2O ⇌ L-Histidine + L-Alanine in the cytosol. aminopeptidase (ala-his), no gene assigned.
- 0.05 L-Tryptophan + 0.5 L-Alanine + 0.25 L-Arginine + 0.5 L-Asparagine + 0.5 L-Aspartate + 0.05 L-Cysteine + 0.25 L-Glutamine + 0.5 L-Glutamate + 0.5 Glycine + 0.05 L-Histidine + 0.5 L-Isoleucine + 0.5 L-Leucine + 0.5 L-Lysine + 0.25 L-Methionine + 0.5 L-Phenylalanine + 0.25 L-Proline + 0.5 L-Serine + 0.5 L-Threonine + 0.25 L-Tyrosine + 0.5 L-Valine + H2O + 20 ATP → Protein biosynthesis + 20 ADP + 20 Phosphate in the cytosol. Protein biosynthesis, no gene assigned.
- 0.4 Protein biosynthesis + 0.15 RNA transcription + 0.05 DNA replication + 0.05 Lipid + 0.2 Cell Wall polymer + 0.2 Cofactor Pool + 20 H2O + 20 ATP → Biomass + 20 ADP + 20 Phosphate in the cytosol. Biomass Reaction, no gene assigned.
- L-ala-L-leu + H2O ⇌ L-Alanine + L-Leucine in the cytosol. aminopeptidase (ala-leu), no gene assigned.
- L-Glutamine + Chorismate → ABEE + Pyruvate + L-Glutamate + H+ in the cytosol. para-aminobenzoate synthetase component II, no gene assigned.
- 2-Hydroxyethyl-ThPP + Pyruvate ⇌ (2S)-2-hydroxy-2-methyl-3-oxobutanoate + TPP in the cytosol. (S)-2-Acetolactate pyruvate-lyase (carboxylating) (EC 2.2.1.6), encoded by gvh:HMPREF9231_0674.
- 2-Oxobutyrate + 2-Hydroxyethyl-ThPP ⇌ 2-Aceto-2-hydroxybutanoate + TPP in the cytosol. (S)-2-Aceto-2-hydroxybutanoate pyruvate-lyase (carboxylating) (EC 2.2.1.6), encoded by gvh:HMPREF9231_0674.
- Pyruvate + 2-Hydroxyethyl-ThPP ⇌ TPP + ALCTT in the cytosol. 2-Acetolactate pyruvate-lyase (carboxylating) (EC 2.2.1.6), encoded by gvh:HMPREF9231_0674.
- H2O + 1.5 O2 + Phosphate + Pyruvate + H+ ⇌ CO2 + 2 H2O2 + Acetylphosphate in the cytosol. Pyruvate Oxidase (2), no gene assigned.
- 0.005 Na+ + 0.005 BIOT + 0.005 PAN + 0.005 Pyridoxol + 0.005 Folate + 0.005 Nicotinamide + 0.005 ABEE + 0.005 Riboflavin + 0.005 Thiamin + 0.005 Co2+ + 0.005 Mn2+ + 0.005 Mg + 0.005 Ca2+ + 0.005 Fe2+ + 0.005 K+ + 0.005 Cl- + 0.005 Acetyl-CoA + 0.0005 CoA + 0.0005 FAD + 0.005 NAD + 0.005 NADH + 0.005 NADP + 0.005 NADPH + 0.005 ATP + 0.005 ADP + 0.5 Phosphate + 0.005 PPi + 0.005 GTP + 0.005 GDP → Cofactor Pool in the cytosol. Cofactor Pool, no gene assigned.
- Se-Adenosylselenohomocysteine + H2O ⇌ Selenohomocysteine + Adenosine in the cytosol. Se-Adenosylselenohomocysteine hydrolase (EC 3.3.1.1), encoded by gvh:HMPREF9231_1173.
- 14 Farnesylfarnesylgeraniol + 37 1-4-Dihydroxy-2-naphthoate ⇌ 47 2dmmq7 + 27 CO2 + 14 PPi + 135 H+ in the cytosol. R05617_c, encoded by gvh:HMPREF9231_0993.
- NADP + 6-O-phosphonato-alpha-D-glucopyranose ⇌ NADPH + H+ + 6-phospho-D-glucono-1-5-lactone in the cytosol. Glucose 6-Phosphate Dehydrogenase (G6P-A) (EC 1.1.1.49), encoded by gvg:HMPREF0421_21326.
- UDP-L-arabinofuranose ⇌ UDP-L-arabinose in the cytosol. Os03g0599800 protein (EC 5.4.99.30), encoded by lacy:A4V08_23345 or gvg:HMPREF0421_20414.
- ATP + N-Acetyl-beta-D-glucosamine ⇌ 2-acetamido-2-deoxy-1-O-phosphonato-alpha-D-glucopyranose + ADP + H+ in the cytosol. ATP:N-acetyl-D-glucosamine 1-phosphotransferase (EC 2.7.1.162), encoded by mro:MROS_1678.
- H2S2O3 + O-Acetyl-L-serine + trdrd ⇌ Acetate + H+ + Sulfite + L-Cysteine + trdox in the cytosol. O3-Acetyl-L-serine acetate-lyase (adding hydrogen sulfide) (EC 2.5.1.47, 2.5.1.49), encoded by gvg:HMPREF0421_21031 or pfla:Pflav_073950.
- 3 H2O + NADP + H2S ⇌ NADPH + 5 H+ + Sulfite in the cytosol. Hydrogen Sulfide Nadp Oxidoreductase, no gene assigned.
- APS + trdrd ⇌ AMP + H+ + Sulfite + trdox in the cytosol. Amp,Sulfite:Thioredoxin-Disulfide Oxidoreductase(Adenosine-5'-Phosphosulfate-Forming) (EC 1.8.4.10), no gene assigned.
- Dethiobiotin + L-Cysteine → L-Alanine + 2 H+ + BIOT in the cytosol. biotin synthase (ala-L producing), no gene assigned.
- Starch ⇌ Dextrin in the cytosol. Alpha-Amylase, Amy3, Putative / 1,4-Alpha-D-Glucan Glucanohydrolase, Putative (EC 3.2.1.1), encoded by gvg:HMPREF0421_20579 or gvg:HMPREF0421_20243.
- Monocarboxylic acid amide + H2O ⇌ Carboxylic acid + NH3 in the cytosol. Monocarboxylic acid amide amidohydrolase (EC 3.5.1.4), encoded by vei:Veis_0353 or lagg:B0E33_10030.
- Glycodeoxycholate + H2O ⇌ Deoxycholate + Glycine in the cytosol. Glycodeoxycholate amidohydrolase (EC 3.5.1.24), encoded by metg:HT051_02635.
- Aminoacetaldehyde + H2O + NAD ⇌ NADH + Glycine + 2 H+ in the cytosol. aldehyde dehydrogenase (aminoacetaldehyde, NAD), no gene assigned.
- Taurodeoxycholate + H2O ⇌ Taurine + Deoxycholate in the cytosol. Taurodeoxycholate amidohydrolase (EC 3.5.1.24), encoded by metg:HT051_02635.
- O2 + Taurine + FMNH2 → H2O + FMN + Sulfite + Aminoacetaldehyde in the cytosol. FMN-dependent monooxygenase (taurine) (EC 1.14.14.5), no gene assigned.
- H2O + ATP + Selenomethionine ⇌ Se-Adenosylselenomethionine + Phosphate + PPi + H+ in the cytosol. Atp:L-Selenomethione S-Adenosyltransferase (EC 2.5.1.6), encoded by gvg:HMPREF0421_20762.
- Adenylylselenate + ATP ⇌ 3'-Phosphoadenylylselenate + ADP + H+ in the cytosol. ATP:adenylylsulfate 3'-phosphotransferase (EC 2.7.1.25), encoded by azt:TSH58p_03810 or gak:X907_0578.
- Base Q + tRNA guanine ⇌ tRNA queuine + Guanine in the cytosol. tRNA-guanine:queuine tRNA-ribosyltransferase (EC 2.4.2.29), encoded by gvh:HMPREF9231_0066.
- ATP + H2CO3 + Holo-[carboxylase] ⇌ Carboxybiotin-carboxyl-carrier protein + ADP + Phosphate + H+ in the cytosol. biotin carboxylase (EC 6.3.4.14), encoded by gvg:HMPREF0421_21230.
- 1,2-Diacyl-3-O-(alpha-D-glucopyranosyl)-sn-glycerol + UDP-glucose ⇌ Glcalpha1->2Glcalpha1->3acyl2Gro + UDP in the cytosol. Udp-Glucose:1,2-Diacyl-3-O-(Alpha-D-Glucopyranosyl)-Sn-Glycerol (1->2) Glucosyltransferase (EC 2.4.1.208), encoded by fma:FMG_0874.
- 0.5 CTP + 0.5 UTP + 2 ATP + 0.5 GTP + H2O → RNA transcription + 2 ADP + 2 Phosphate + PPi in the cytosol. RNA transcription, no gene assigned.
- L-alanine-D-glutamate-meso-2,6-diaminoheptanedioate-D-alanine + ATP + UDP-MurNAc ⇌ UDP-N-acetylmuramoyl-L-alanyl-D-gamma-glutamyl-meso-2,6-diaminopimelate-D-alanine + ADP + Phosphate + H+ in the cytosol. UDP-N-acetylmuramate:L-alanyl-gamma-D-glutamyl-meso-diaminopimelate-D-alanine ligase, no gene assigned.
- UDP-N-acetylmuramoyl-L-alanyl-D-gamma-glutamyl-meso-2,6-diaminopimelate-D-alanine + H2O ⇌ D-Alanine + UDP-N-acetylmuramoyl-L-alanyl-D-gamma-glutamyl-meso-2-6-diaminopimelate in the cytosol. UDP-N-acetylmuramoyl-L-alanyl-D-gamma-glutamyl-meso-2,6-diaminopimelate-D-alanine L,D-carboxypeptidase, no gene assigned.
- NH3 + ribose-5-phosphate + Glyceraldehyde3-phosphate → Pyridoxal phosphate + 4 H2O + Phosphate + H+ in the cytosol. Pyridoxal 5'-Phosphate Synthase (Glutamine Hydrolyzing) (EC 4.3.3.6), no gene assigned.
- H2O + CoA → Adenosine 3-5-bisphosphate + 2 H+ + Phosphopantetheine in the cytosol. AcylCarrierProteinSynthase, no gene assigned.
- Adenosine 3-5-bisphosphate + H2O → Phosphate + AMP in the cytosol. 3'(2'),5'-BISPHOSPHATE-NUCLEOTIDASE-RXN (EC 3.1.3.7), encoded by dal:Dalk_2742 or gvg:HMPREF0421_20492 or kst:KSMBR1_2007.
- CTP + Sedoheptulose7-phosphate ⇌ H+ + CDP + Sedoheptulose 1,7-bisphosphate in the cytosol. CTP:Sedoheptulose 7-phosphate 1-phosphotransferase (EC 2.7.1.11), no gene assigned.
- UTP + Sedoheptulose7-phosphate ⇌ UDP + H+ + Sedoheptulose 1,7-bisphosphate in the cytosol. UTP:Sedoheptulose 7-phosphate 1-phosphotransferase (EC 2.7.1.11), no gene assigned.
- CDP-1,2-dihexadecanoylglycerol + Glycerol-3-phosphate ⇌ Phosphatidylglycerophosphate dihexadecanoyl + CMP in the cytosol. Phosphatidylglycerol synthase (n-C16:0) (EC 2.7.8.5), no gene assigned.
- 0.005 Phosphatidylglycerophosphate ditetradecanoyl + 0.005 Diglucosyl-1,2 dimyristoylglycerol + 0.005 Monoglucosyl-1,2 dimyristoylglycerol + 0.005 Phosphatidylglycerophosphate dihexadecanoyl + 0.005 Phosphatidylglycerol dioctadecanoyl + 0.005 Diglucosyl-1,2 dipalmitoylglycerol + 0.005 Monoglucosyl-1,2 dipalmitoylglycerol → Lipid in the cytosol. Lipid composition, no gene assigned.
- ADP + GTP + H+ ⇌ H2O + Phosphate + AppppA in the cytosol. 5',5'''-P-1,P-4-tetraphosphate phosphorylase, no gene assigned.
- CDP-1,2-ditetradecanoylglycerol + H2O ⇌ CMP + H+ + 1,2-ditetradecanoyl-sn-glycerol 3-phosphate in the cytosol. CDP-Diacylglycerol pyrophostatase (n-C14:0) (EC 3.6.1.26), no gene assigned.
- 1-tetradecanoyl-sn-glycerol 3-phosphate + H+ + Myristoyl-ACP ⇌ 1,2-ditetradecanoyl-sn-glycerol 3-phosphate + ACP in the cytosol. 1-tetradecanoyl-sn-glycerol 3-phosphate O-acyltransferase (n-C14:0) (EC 2.3.1.51), no gene assigned.
- Glycerol-3-phosphate + Myristoyl-ACP ⇌ ACP + 1-tetradecanoyl-sn-glycerol 3-phosphate in the cytosol. glycerol-3-phosphate acyltransferase (C14:0) (EC 2.3.1.15), no gene assigned.
- ATP + 1,2-Diacyl-sn-glycerol ditetradecanoyl ⇌ ADP + 1,2-ditetradecanoyl-sn-glycerol 3-phosphate in the cytosol. diacylglycerol kinase (n-C14:0) (EC 2.7.1.107), no gene assigned.
- 7 Isopentenyldiphosphate + Farnesyldiphosphate ⇌ (E,E,E,E,E,E,E,Z,Z) Decaprenyl diphosphate + 7 PPi + 7 H+ in the cytosol. Decaprenyl diphosphate synthase, no gene assigned.
- (E,E,E,E,E,E,E,Z,Z) Decaprenyl diphosphate + Isopentenyldiphosphate ⇌ PPi + H+ + Bactoprenyl diphosphate in the cytosol. undecaprenyl-diphosphate synthase, no gene assigned.
- 1,2-Diacyl-sn-glycerol dihexadecanoyl + ATP ⇌ 1,2-dihexadecanoyl-sn-glycerol 3-phosphate + ADP in the cytosol. diacylglycerol kinase (n-C16:0) (EC 2.7.1.107), no gene assigned.
- Palmitoyl-CoA + 1-hexadecanoyl-sn-glycerol 3-phosphate ⇌ CoA + 1,2-dihexadecanoyl-sn-glycerol 3-phosphate in the cytosol. palmitoyl-1-acylglycerol-3-phosphate O-acyltransferase (EC 2.3.1.51), no gene assigned.
- CDP-1,2-dihexadecanoylglycerol + H2O ⇌ CMP + H+ + 1,2-dihexadecanoyl-sn-glycerol 3-phosphate in the cytosol. CDP-Diacylglycerol pyrophostatase (n-C16:0) (EC 3.6.1.26), no gene assigned.
- H+ + Glycerol-3-phosphate + Palmitoyl-CoA ⇌ 1-hexadecanoyl-sn-glycerol 3-phosphate + CoA in the cytosol. Glycerol-3-Phosphate: Acyl-Coa Acyltransferase (16:0) (EC 2.3.1.15), no gene assigned.
- tetracosanoate + ATP + CoA → Lignoceroyl-CoA + PPi + AMP + H+ in the cytosol. fatty-acid--CoA ligase (n-C24:0), peroxisomal, no gene assigned.
- 3 H2O + 3 NAD + 3 O2 + 3 CoA + Lignoceroyl-CoA ⇌ strcoa + 3 NADH + 3 Acetyl-CoA + 3 H2O2 + 3 H+ in the cytosol. fatty acid oxidation (tetradecansoyl-CoA), peroxisomal, no gene assigned.
- 6 H2O + 6 NAD + 5 O2 + 6 CoA + Tetradecenoyl-CoA ⇌ 6 NADH + 7 Acetyl-CoA + 5 H2O2 + 7 H+ in the cytosol. Fatty acid oxidation (double bond on odd num. carbon), peroxisomal, no gene assigned.
- 1-octadecanoyl-sn-glycerol 3-phosphate + H+ + strcoa ⇌ CoA + 1,2-dioctadecanoyl-sn-glycerol 3-phosphate in the cytosol. stearoyl-1-acylglycerol-3-phosphate O-acyltransferase (EC 2.3.1.51), no gene assigned.
- cardiolipin tetraoctadecanoyl + H2O ⇌ 1,2-dioctadecanoyl-sn-glycerol 3-phosphate + Phosphatidylglycerol dioctadecanoyl in the cytosol. cardiolipin hydrolase (periplasm, n-C18:0), no gene assigned.
- 2 Phosphatidylglycerol dioctadecanoyl ⇌ Glycerol + cardiolipin tetraoctadecanoyl in the cytosol. cardiolipin synthase (periplasmic, n-C18:0), no gene assigned.
- 3 O2 + 6 H+ + ProtoporphyrinogenIX ⇌ 6 H2O + Protoporphyrin in the cytosol. Protoporphyrinogen oxidase (EC 1.3.3.4), no gene assigned.
- ProtoporphyrinogenIX ⇌ 6 H+ + Protoporphyrin in the cytosol. protoporphyrinogen oxidase anaerobic, no gene assigned.
- Isopentenyldiphosphate + Farnesylfarnesylgeraniol → Solanesyl diphosphate + PPi + H+ in the cytosol. (E)-Octaprenyl-Diphosphate:Isopentenyl-Diphosphate Octaprenyltranstransferase (EC 2.5.1.-, 2.5.1.84, 2.5.1.85), no gene assigned.
- Isopentenyldiphosphate + Solanesyl diphosphate → PPi + H+ + (2E,6E,10E,14E,18E,22E,26E,30E,34E)-3,7,11,15,19,23,27,31,35,39-decamethyltetraconta-2,6,10,14,18,22,26,30,34,38-decaen-1-yl diphosphate in the cytosol. OPPSYN-RXN (EC 2.5.1.-), no gene assigned.
- (2E,6E,10E,14E,18E,22E,26E,30E,34E)-3,7,11,15,19,23,27,31,35,39-decamethyltetraconta-2,6,10,14,18,22,26,30,34,38-decaen-1-yl diphosphate + Isopentenyldiphosphate → PPi + H+ + Bactoprenyl diphosphate in the cytosol. undecaprenyl-diphosphate synthase, no gene assigned.
- UDP-glucose + 1,2-Diacyl-sn-glycerol dihexadecanoyl ⇌ UDP + Monoglucosyl-1,2 dipalmitoylglycerol in the cytosol. palmitoyl-UDP-glucosyltransferase (monoglucosyl), no gene assigned.
- Monoglucosyl-1,2 dipalmitoylglycerol + UDP-glucose ⇌ Diglucosyl-1,2 dipalmitoylglycerol + UDP in the cytosol. palmitoyl-UDP-glucosyltransferase (diglucosyl), no gene assigned.
- dATP + 0.5 dCTP + TTP + 0.5 dGTP + 4 ATP + H2O → DNA replication + 4 ADP + 4 Phosphate + PPi in the cytosol. DNA replication, no gene assigned.
- Undecaprenyl-diphospho-N-acetylmuramoyl-(N-acetylglucosamine)-L-alanyl-gamma-D-glutamyl-L-lysyl-D-alanyl-D-alanine + Undecaprenyl-diphospho-N-acetylmuramoyl--N-acetylglucosamine-L-ala-D-glu-meso-2-6-diaminopimeloyl-D-ala-D-ala + 4 ATP + H2O → generic peptidoglycan (mass) + Bactoprenyl diphosphate + 0.5 D-Alanine + 4 ADP + 4 Phosphate in the cytosol. Peptidoglycan synthesis, no gene assigned.
- 0.05 Teichoic acid + 1.5 generic peptidoglycan (mass) → Cell Wall polymer in the cytosol. Gram positive cell wall biosynthesis, no gene assigned.
- 3 H2O + 3 NADPH + Selenide ⇌ 3 NADP + 10 H+ + Selenite in the cytosol. Hydrogen selenide:NADP+ oxidoreductase (EC 1.8.1.2), no gene assigned.
- 3 H2O + Selenide + 6 Oxidizedferredoxin ⇌ 7 H+ + Selenite + 6 Reducedferredoxin in the cytosol. Hydrogen-sulfide:ferredoxin oxidoreductase (EC 1.8.7.1), no gene assigned.
- 1,2-Diacyl-sn-glycerol ditetradecanoyl + UDP-glucose ⇌ UDP + Monoglucosyl-1,2 dimyristoylglycerol in the cytosol. myristoyl-UDP-glucosyltransferase (monoglucosyl), no gene assigned.
- UDP-glucose + Monoglucosyl-1,2 dimyristoylglycerol ⇌ UDP + Diglucosyl-1,2 dimyristoylglycerol in the cytosol. myristoyl-UDP-glucosyltransferase (diglucosyl), no gene assigned.
- L-Prolinylglycine + H2O → Glycine + 2 H+ + L-Proline in the cytosol. aminopeptidase (pro-gly) (EC 3.4.11.2), no gene assigned.
- N-Acetyl-beta-D-mannosaminyl-1,4-N-acetyl-D- glucosaminyldiphosphoundecaprenol + CDPglycerol → CMP + Teichoic acid in the cytosol. Teichoic acid biosynthesis, no gene assigned.
- H2O [extracellular] + ATP [cytosol] + 2 K+ [extracellular] + 3 Na+ [extracellular] ⇌ ADP [cytosol] + Phosphate [cytosol] + H+ [cytosol] + 2 K+ [cytosol] + 3 Na+ [cytosol]. Sodium Pump (EC 3.6.3.9, 7.2.2.l), no gene assigned.
- Glycerol-3-phosphate + CDP-1,2-ditetradecanoylglycerol ⇌ CMP + Phosphatidylglycerophosphate ditetradecanoyl in the cytosol. Phosphatidylglycerol synthase (n-C14:0) (EC 2.7.8.5), no gene assigned.
- H+ + 5 PRPP + 3 Quinolinate → 6 PPi + 13 CO + 3 Nicotinate ribonucleotide in the cytosol. Nicotinate Nucleotide Pyrophosphate Phosphoribosyltransferase Carboxylating, no gene assigned.
- NAD + 2 Formate + 2 Oxidized-ferredoxins ⇌ NADH + 2 CO2 + H+ + 2 Reduced-ferredoxins in the cytosol. rxn41785_c (EC 1.17.1.11), no gene assigned.
- 40 H2O + 40 ATP + N2 + 12 Reduced-ferredoxins ⇌ 40 ADP + 40 Phosphate + 2 NH3 + 26 H+ + 3 H2 + 12 Oxidized-ferredoxins in the cytosol. rxn41598_c (EC 1.18.6.2), no gene assigned.

Genes: dal:Dalk_2742, gvg:HMPREF0421_20492, kst:KSMBR1_2007, gvg:HMPREF0421_21174, con:TQ29_09885, lrs:PX52LOC_03356, gvg:HMPREF0421_20100, alus:STSP2_02529, gvg:HMPREF0421_21247, chu:CHU_2535, mbu:Mbur_1899, bmx:BMS_2753, pcay:FRD00_28285, gba:J421_2715, bsed:DN745_08300, cap:CLDAP_13880, arp:NIES39_J01280, dto:TOL2_C38020, gvh:HMPREF9231_0350, now:GBF35_11770, noa:BKM31_32915, cth:Cthe_0605, lagl:BEN83_03485, aur:HMPREF9243_1865, aft:BBF96_05200, gvh:HMPREF9231_1173, gvh:HMPREF9231_0993, gvg:HMPREF0421_21326, lacy:A4V08_23345, gvg:HMPREF0421_20414, mro:MROS_1678, gvg:HMPREF0421_21031, pfla:Pflav_073950, gvg:HMPREF0421_20579, gvg:HMPREF0421_20243, vei:Veis_0353, lagg:B0E33_10030, metg:HT051_02635, gvg:HMPREF0421_20762, azt:TSH58p_03810, gak:X907_0578, gvh:HMPREF9231_0066, gvg:HMPREF0421_21230, fma:FMG_0874, gvh:HMPREF9231_0674